Urea cycle in Enterococcus faecalis B2488
Subsystem of AGORA2 Enterococcus faecalis B2488, a genome-scale metabolic model of Enterococcus faecalis B2488, version 2.01. It holds 4 reactions and 1 gene.

1. L-Glutamate 5-Semialdehyde Dehydratase (Spontaneous)
   L-Glutamate 5-semialdehyde => 1-Pyrroline-5-carboxylate + H2O + H+  (cytosol)

2. ornithine carbamoyltransferase, EC 2.1.3.3
   Carbamoyl phosphate + Ornithine <=> L-citrulline + H+ + phosphate  (cytosol)
   Genes: 1157357.3.143_21.peg

3. Ornithine Decarboxylase, EC 4.1.1.17
   H+ + Ornithine => CO2 + Putrescine  (cytosol)

4. Spermidine Synthase, EC 2.5.1.16
   S-Adenosylmethioninamine + Putrescine => 5-Methylthioadenosine + H+ + Spermidine  (cytosol)